Path2Models BMID000000141609: Tryptophan metabolism
Organism: Rhizobium loti (strain MAFF303099)
28 reactions and 53 genes.
The model assigns no subsystems; reactions are grouped by the KEGG pathway of their KEGG reaction, so a group may be only a fragment of its pathway. Arrows are two-way because the pipeline did not curate directions.

- H2O + crotonoyl-CoA(4-) <-> (S)-3-hydroxybutanoyl-CoA(4-) in the intracellular. (S)-3-Hydroxybutanoyl-CoA hydro-lyase (EC 4.2.1.-, 4.2.1.116, 4.2.1.17, 4.2.1.55), encoded by mll5584 or mlr5629 or MetaCyc_GJ9L_807_MONOMER or MetaCyc_GJ9L_2371_MONOMER or MetaCyc_GJ9L_3269_MONOMER or MetaCyc_GJ9L_4413_MONOMER or MetaCyc_GJ9L_6710_MONOMER.
- H(+) + NADH(2-) + acetoacetyl-CoA(4-) <-> (S)-3-hydroxybutanoyl-CoA(4-) + NAD(+) in the intracellular. (S)-3-Hydroxybutanoyl-CoA:NAD+ oxidoreductase (EC 1.1.1.157, 1.1.1.211, 1.1.1.35), encoded by mll4199 or mlr5629 or mlr3490 or mlr6793.
- CoA + 2-oxoadipate(2-) + NAD(+) <-> NADH(2-) + CO(2) + glutaryl-CoA(5-) in the intracellular. 2-oxoadipate dehydrogenase complex (EC 1.2.1.52, 1.2.4.2, 1.8.1.4, 2.3.1.61), encoded by mll4301.
- CO(2) + crotonoyl-CoA(4-) + a reduced electron-transfer flavoprotein <-> Electron-transferring flavoprotein + glutaryl-CoA(5-) in the intracellular. Glutaryl-CoA:(acceptor) 2,3-oxidoreductase (decarboxylating) (EC 1.3.8.6, 1.3.99.7), encoded by mll2878.
- H(+) + 5-hydroxy-L-kynurenine <-> CO(2) + 5-hydroxykynurenamine in the intracellular. 5-Hydroxykynurenamine decarboxy-lyase (EC 4.1.1.28), encoded by mll0712.
- H2O + 5-hydroxykynurenamine + dioxygen <-> NH4(+) + H2O + hydrogen peroxide + quinoline-4,6-diol in the intracellular. 5-Hydroxykynurenamine:oxygen oxidoreductase(deaminating)(flavin-containing) (EC 1.4.3.4), encoded by mll3668.
- dioxygen + 3-Hydroxykynurenamine <-> NH4(+) + hydrogen peroxide + quinoline-4,8-diol in the intracellular. 3-Hydroxykynurenamine:oxygen oxidoreductase(deaminating)(flavin-containing) (EC 1.4.3.4), encoded by mll3668.
- H(+) + H2O + serotonin + dioxygen <-> H(+) + (5-hydroxyindol-3-yl)acetaldehyde + NH4(+) + hydrogen peroxide in the intracellular. 5-Hydroxytryptamine:oxygen oxidoreductase(deaminating)(flavin-containing) (EC 1.4.3.21, 1.4.3.22, 1.4.3.4), encoded by mll3668 or MetaCyc_GJ9L_2870_MONOMER or MetaCyc_GJ9L_4934_MONOMER.
- 2 H(+) + NADH(2-) + (5-hydroxyindol-3-yl)acetate <-> (5-hydroxyindol-3-yl)acetaldehyde + H2O + NAD(+) in the intracellular. 5-Hydroxyindoleacetaldehyde:NAD+ oxidoreductase (EC 1.2.1.3), encoded by mll1015 or mll2219 or mll2319 or mll2867 or mll4783 or mll6639 or mll7045 or mlr3049 or mlr5236 or mlr6969.
- H(+) + (5-hydroxyindol-3-yl)acetate + hydrogen peroxide <-> (5-hydroxyindol-3-yl)acetaldehyde + H2O + dioxygen in the intracellular. 5-hydroxyindoleacetaldehyde:oxygen oxidoreductase (EC 1.2.3.1), encoded by mll1015 or mll2219 or mll2319 or mll2867 or mll4783 or mll6639 or mll7045 or mlr3049 or mlr5236 or mlr6969.
- 2 H(+) + 2 hydrogen peroxide + 2 superoxide + Cinnavalininate <-> 2 3-hydroxyanthranilate + 4 dioxygen in the intracellular. R02670 (EC 1.11.1.21, 1.11.1.6), encoded by mlr2101 or mlr6940.
- H2O + 3-hydroxy-L-kynurenine zwitterion <-> H(+) + L-alanine zwitterion + 3-hydroxyanthranilate in the intracellular. 3-Hydroxy-L-kynurenine hydrolase (EC 3.7.1.3), encoded by mll0621 or MetaCyc_GJ9L_502_MONOMER.
- H(+) + cis,cis-2-amino-3-(3-oxoprop-1-enyl)but-2-enedioate <-> 3-hydroxyanthranilate + dioxygen in the intracellular. 3-Hydroxyanthranilate:oxygen 3,4-oxidoreductase (decyclizing) (EC 1.13.11.6), no gene assigned.
- H2O + an oxidized flavoprotein + 6-hydroxymelatonin <-> melatonin + a reduced flavoprotein + dioxygen in the intracellular. substrate,reduced-flaboprotein:oxygen oxidoreductase (RH-hydroxylating or -epoxidizing) (EC 1.14.14.1), encoded by mll8468.
- dioxygen + L-tryptophan zwitterion <-> N-formyl-L-kynurenine zwitterion in the intracellular. L-tryptophan:oxygen 2,3-oxidoreductase (decyclizing) (EC 1.13.11.11, 1.13.11.52), encoded by mlr0620.
- H(+) + N-formylanthranilate + L-alanine zwitterion <-> N-formyl-L-kynurenine zwitterion + H2O in the intracellular. Formylkynurenine hydrolase (EC 3.7.1.3), encoded by mll0621.
- H(+) + H2O + dioxygen + tryptaminium <-> H(+) + NH4(+) + hydrogen peroxide + indole-3-acetaldehyde in the intracellular. Tryptamine:oxygen oxidoreductase(deaminating) (EC 1.4.3.21, 1.4.3.22, 1.4.3.4), encoded by mll3668 or MetaCyc_GJ9L_2870_MONOMER or MetaCyc_GJ9L_4934_MONOMER.
- H2O + indole-3-acetaldehyde + NAD(+) <-> 2 H(+) + NADH(2-) + indole-3-acetate in the intracellular. Indole-3-acetaldehyde:NAD+ oxidoreductase (EC 1.2.1.3), encoded by mll1015 or mll2219 or mll2319 or mll2867 or mll4783 or mll6639 or mll7045 or mlr3049 or mlr5236 or mlr6969.
- H2O + indole-3-acetamide <-> NH4(+) + indole-3-acetate in the intracellular. Indole-3-acetamide amidohydrolase (EC 3.5.1.4), encoded by mlr2310 or mlr3187 or mlr5350 or MetaCyc_GJ9L_178_MONOMER or MetaCyc_GJ9L_4178_MONOMER or MetaCyc_GJ9L_4788_MONOMER or MetaCyc_GJ9L_1806_MONOMER or MetaCyc_GJ9L_2314_MONOMER or MetaCyc_GJ9L_2475_MONOMER or MetaCyc_GJ9L_2615_MONOMER or MetaCyc_GJ9L_5610_MONOMER.
- H2O + dioxygen + indole-3-acetaldehyde <-> H(+) + hydrogen peroxide + indole-3-acetate in the intracellular. indole-3-acetaldehyde:oxygen oxidoreductase (EC 1.2.3.7), encoded by MetaCyc_GJ9L_3998_MONOMER.
- dioxygen + L-tryptophan zwitterion <-> CO(2) + H2O + indole-3-acetamide in the intracellular. L-tryptophan:oxygen 2-oxidoreductase (decarboxylating) (EC 1.13.12.3), no gene assigned.
- H(+) + 5-hydroxy-L-tryptophan zwitterion <-> CO(2) + serotonin in the intracellular. 5-Hydroxy-L-tryptophan decarboxy-lyase (EC 4.1.1.28), encoded by mll0712 or MetaCyc_GJ9L_576_MONOMER or MetaCyc_GJ9L_3619_MONOMER.
- H(+) + L-tryptophan zwitterion <-> CO(2) + tryptaminium in the intracellular. L-Tryptophan decarboxy-lyase (EC 4.1.1.28), encoded by mll0712 or MetaCyc_GJ9L_576_MONOMER or MetaCyc_GJ9L_3619_MONOMER.
- indole-3-acetamide <-> indole-3-acetonitrile + H2O in the intracellular. Indole-3-acetamide hydro-lyase (EC 4.2.1.84), encoded by mll1423 or mll1425 or MetaCyc_GJ9L_1136_MONOMER or MetaCyc_GJ9L_1137_MONOMER.
- H2O + NADP(+) + 3-hydroxy-L-kynurenine zwitterion <-> H(+) + L-kynurenine zwitterion + dioxygen + NADPH in the intracellular. L-Kynurenine,NADPH:oxygen oxidoreductase (3-hydroxylating) (EC 1.14.13.9), no gene assigned.
- H2O + L-kynurenine zwitterion <-> H(+) + anthranilate + L-alanine zwitterion in the intracellular. L-Kynurenine hydrolase (EC 3.7.1.3), encoded by mll0621 or MetaCyc_GJ9L_502_MONOMER.
- CoA + acetoacetyl-CoA(4-) <-> 2 acetyl-CoA(4-) in the intracellular. Acetyl-CoA:acetyl-CoA C-acetyltransferase (EC 2.3.1.16, 2.3.1.9), encoded by mlr3847 or mlr5628 or mlr7614.
- H2O + quinolinate(2-) <-> cis,cis-2-amino-3-(3-oxoprop-1-enyl)but-2-enedioate in the intracellular. R04293, no gene assigned.